Citric acid cycle in Fusobacterium nucleatum subsp animalis D11
Subsystem of AGORA2 Fusobacterium nucleatum subsp animalis D11, a genome-scale metabolic model of Fusobacterium nucleatum subsp animalis D11, version 2.01. It holds 13 reactions and 6 genes.

1. succinate dehyrdogenase, EC 1.3.99.1
   FADH2 + Ubiquinone-8 <=> FAD + Ubiquinol-8  (cytosol)

2. Aconitase, EC 4.2.1.3
   Citrate <=> Isocitrate  (cytosol)

3. Isocitrate Dehydrogenase (NADP), EC 1.1.1.42
   Isocitrate + NADP+ => 2-Oxoglutarate + CO2 + NADPH  (cytosol)

4. Citrate Lyase, EC 4.1.3.6
   Citrate => Acetate + Oxaloacetate  (cytosol)
   Genes: 556264.3.peg.1853 and 556264.3.peg.1854 and 556264.3.peg.1855

5. citrate synthase, EC 2.3.3.1, 2.3.3.16, 2.3.3.3
   Acetyl-CoA + H2O + Oxaloacetate => Citrate + CoA + H+  (cytosol)

6. Malate Dehydrogenase, EC 1.1.1.299, 1.1.1.37
   L-malate + NAD+ <=> H+ + NADH + Oxaloacetate  (cytosol)

7. phosphoenolpyruvate carboxykinase, EC 4.1.1.49
   ATP + Oxaloacetate => ADP + CO2 + Phosphoenolpyruvate  (cytosol)
   Genes: 556264.3.131_20.peg

8. fumarate reductase, EC 1.3.99.1
   Fumarate + Ubiquinol-8 => Ubiquinone-8 + Succinate  (cytosol)

9. succinate dehydrogenase, EC 1.3.5.2
   FAD + Succinate <=> FADH2 + Fumarate  (cytosol)

10. Fumarase, EC 4.2.1.2
   Fumarate + H2O <=> L-malate  (cytosol)

11. malic enzyme (NAD), EC 1.1.1.38
   L-malate + NAD+ => CO2 + NADH + Pyruvate  (cytosol)
   Genes: 556264.3.peg.1514

12. pyruvate carboxylase, EC 6.4.1.1
   ATP + Bicarbonate + Pyruvate => ADP + H+ + Oxaloacetate + phosphate  (cytosol)
   Genes: 556264.3.peg.1857

13. succinate dehydrogenase (irreversible), EC 1.3.5.2
   Ubiquinone-8 + Succinate => Fumarate + Ubiquinol-8  (cytosol)

Genes: 556264.3.peg.1853, 556264.3.peg.1854, 556264.3.peg.1855, 556264.3.peg.1514, 556264.3.peg.1857, 556264.3.131_20.peg